A KEGG organism pathway
Organism: Rhodopseudomonas palustris HaA2 (Prokaryotes > Bacteria > Alphaproteobacteria > Rhodopseudomonas)
Derived from the reference map by orthology, which does not show that the pathway is active here.

Reaction sequence 1
(1) L-Aspartate => Iminoaspartate. L-Aspartate + Oxygen <=> Iminoaspartate + Hydrogen peroxide (R00481, EC 1.4.3.16). Catalysed by L-aspartate oxidase: RPB_1106. Alternatively: L-Aspartate + NAD+ <=> Iminoaspartate + NADH + H+ (R07410, EC 1.4.1.21). Catalysed by aspartate dehydrogenase: RPB_0147, RPB_3108. Alternatively: L-Aspartate + NADP+ <=> Iminoaspartate + NADPH + H+ (R07407, EC 1.4.1.21). Catalysed by aspartate dehydrogenase: RPB_0147, RPB_3108.
(2) Iminoaspartate => Quinolinate. Quinolinate + 2 H2O + Orthophosphate <=> Iminoaspartate + Glycerone phosphate (R04292, EC 2.5.1.72). Catalysed by quinolinate synthase: RPB_1107.
(3) Quinolinate => Nicotinate D-ribonucleotide. Nicotinate D-ribonucleotide + Diphosphate + CO2 <=> Quinolinate + 5-Phospho-alpha-D-ribose 1-diphosphate (R03348, EC 2.4.2.19). Catalysed by nicotinate-nucleotide pyrophosphorylase (carboxylating): RPB_1105.
(4) Nicotinate D-ribonucleotide <=> Deamino-NAD+. ATP + Nicotinate D-ribonucleotide <=> Diphosphate + Deamino-NAD+ (R03005, EC 2.7.7.18). Catalysed by nicotinate-nucleotide adenylyltransferase: RPB_0254.
(5) Deamino-NAD+ => NAD+. ATP + Deamino-NAD+ + Ammonia <=> AMP + Diphosphate + NAD+ (R00189, EC 6.3.1.5). Catalysed by NAD+ synthase: RPB_3381.

Further reactions
* Nicotinate => 6-Hydroxynicotinate. Nicotinate + H2O + 2 Ferricytochrome <=> 6-Hydroxynicotinate + 2 Ferrocytochrome + 2 H+ (R09473, EC 1.17.2.1). Catalysed by nicotinate dehydrogenase subunit A: RPB_1668; nicotinate dehydrogenase subunit B: RPB_1669.
* Succinate semialdehyde => Succinate. Succinate semialdehyde + NAD+ + H2O <=> Succinate + NADH + H+ (R00713, EC 1.2.1.16). Catalysed by succinate-semialdehyde dehydrogenase / glutarate-semialdehyde dehydrogenase: RPB_0577, RPB_3136.
* Succinate semialdehyde => Succinate. Succinate semialdehyde + NADP+ + H2O <=> Succinate + NADPH + H+ (R00714, EC 1.2.1.16, 1.2.1.79). Catalysed by succinate-semialdehyde dehydrogenase / glutarate-semialdehyde dehydrogenase: RPB_0577, RPB_3136.
* 6-Hydroxynicotinate => 6-Oxo-1,4,5,6-tetrahydronicotinate. 6-Hydroxynicotinate + Reduced ferredoxin <=> 6-Oxo-1,4,5,6-tetrahydronicotinate + Oxidized ferredoxin (R03164, EC 1.3.7.1). Catalysed by 6-hydroxynicotinate reductase: RPB_1667.
* 6-Oxo-1,4,5,6-tetrahydronicotinate => 2-Formylglutarate. 6-Oxo-1,4,5,6-tetrahydronicotinate + 2 H2O <=> 2-Formylglutarate + Ammonia (R07984, EC 3.5.2.18). Catalysed by enamidase: RPB_1671.
* Nicotinate D-ribonucleotide <=> Nicotinate. Nicotinate D-ribonucleotide + Diphosphate + ADP + Orthophosphate <=> Nicotinate + 5-Phospho-alpha-D-ribose 1-diphosphate + ATP + H2O + H+ (R01724, EC 6.3.4.21). Catalysed by nicotinate phosphoribosyltransferase: RPB_2592.
* Nicotinate D-ribonucleotide => Nicotinate D-ribonucleoside. Nicotinate D-ribonucleotide + H2O <=> Nicotinate D-ribonucleoside + Orthophosphate (R03346, EC 3.1.3.5). Catalysed by 5'-nucleotidase: RPB_0483, RPB_4457; 5'/3'-nucleotidase: RPB_2739.
* Deamino-NAD+ => Nicotinate D-ribonucleotide. Deamino-NAD+ + H2O <=> AMP + Nicotinate D-ribonucleotide (R03004, EC 3.6.1.22, 3.6.1.9). Catalysed by NAD+ diphosphatase: RPB_0670; nucleoside triphosphate diphosphatase: RPB_2710.
* NAD+ => Nicotinamide D-ribonucleotide. NAD+ + H2O <=> AMP + Nicotinamide D-ribonucleotide (R00103, EC 3.6.1.22, 3.6.1.9). Catalysed by NAD+ diphosphatase: RPB_0670; nucleoside triphosphate diphosphatase: RPB_2710.
* Nicotinamide D-ribonucleotide <=> NAD+. ATP + Nicotinamide D-ribonucleotide <=> Diphosphate + NAD+ (R00137, EC 2.7.7.18). Catalysed by nicotinate-nucleotide adenylyltransferase: RPB_0254.
* NAD+ => NADP+. ATP + NAD+ <=> ADP + NADP+ (R00104, EC 2.7.1.23). Catalysed by NAD+ kinase: RPB_2196.
* NAD+ => Nicotinamide. NAD+ + Histone N6-acetyl-L-lysine + H2O <=> Nicotinamide + Histone-L-lysine + O-Acetyl-ADP-ribose + H+ (R10633, EC 2.3.1.286). Catalysed by NAD-dependent protein deacetylase/lipoamidase: RPB_2939.
* NAD+ => Nicotinamide. NAD+ + Protein N6-acetyl-L-lysine + H2O <=> Nicotinamide + Protein lysine + O-Acetyl-ADP-ribose + H+ (R10634, EC 2.3.1.286). Catalysed by NAD-dependent protein deacetylase/lipoamidase: RPB_2939.
* NAD+ <=> NADP+. NADPH + NAD+ + H+ <=> NADP+ + NADH + H+ (R13176, EC 7.1.1.1). Catalysed by proton-translocating NAD(P)+ transhydrogenase subunit alpha: RPB_1435, RPB_1436; proton-translocating NAD(P)+ transhydrogenase subunit beta: RPB_1437.
* Nicotinamide D-ribonucleotide => Nicotinate D-ribonucleotide. Nicotinamide D-ribonucleotide + H2O <=> Nicotinate D-ribonucleotide + Ammonia (R02322, EC 3.5.1.42). Catalysed by nicotinamide-nucleotide amidase: RPB_2886.
* Nicotinamide D-ribonucleotide => Nicotinamide-beta-riboside. Nicotinamide D-ribonucleotide + H2O <=> Nicotinamide-beta-riboside + Orthophosphate (R02323, EC 3.1.3.5). Catalysed by 5'-nucleotidase: RPB_0483, RPB_4457; 5'/3'-nucleotidase: RPB_2739.

The pathway described above: Nicotinate and nicotinamide metabolism - Rhodopseudomonas palustris HaA2
KEGG pathway rpb00760
Class: Metabolism > Metabolism of cofactors and vitamins

Modules complete in this genome
* NAD biosynthesis, aspartate => quinolinate => NAD (M00115)
